Fatty acid degradation in Methanosphaerula palustris (strain ATCC BAA-1556 / DSM 19958 / E1-9c)
Subsystem of Path2Models BMID000000141728, a genome-scale metabolic model of Methanosphaerula palustris (strain ATCC BAA-1556 / DSM 19958 / E1-9c). It holds 5 reactions and 6 genes.
The model assigns no subsystems; reactions are grouped by the KEGG pathway of their KEGG reaction, so a group may be only a fragment of its pathway. Arrows are two-way because the pipeline did not curate directions.

1. butanoyl-CoA:acetyl-CoA C-butanoyltransferase (MNXR343_i), EC 2.3.1.155, 2.3.1.16, 2.3.1.9
   CoA + 3-oxohexanoyl-CoA ⇌ acetyl-CoA(4-) + butanoyl-CoA  (intracellular)
   Genes: MPAL_RS12515

2. Acetyl-CoA:acetyl-CoA C-acetyltransferase (MNXR341_i), EC 2.3.1.16, 2.3.1.9
   CoA + acetoacetyl-CoA(4-) ⇌ 2 acetyl-CoA(4-)  (intracellular)
   Genes: MPAL_RS12515

3. Palmitate:CoA ligase (AMP-forming) (MNXR2003_i), EC 6.2.1.12, 6.2.1.3
   diphosphate(3-) + AMP + palmitoyl-CoA ⇌ palmitate + CoA + ATP  (intracellular)
   Genes: MPAL_RS01345

4. primary_alcohol:NAD+ oxidoreductase (MNXR5765_i), EC 1.1.1.1, 1.1.1.71
   H(+) + NADH(2-) + aldehyde ⇌ NAD(+) + a primary alcohol  (intracellular)
   Genes: MetaCyc_GI2F_1438_MONOMER or MetaCyc_GI2F_1454_MONOMER or MetaCyc_GI2F_2840_MONOMER

5. Aldehyde:NAD+ oxidoreductase (MNXR5569_i), EC 1.2.1.3, 1.2.1.5
   H2O + aldehyde + NAD(+) ⇌ 2 H(+) + NADH(2-) + fatty acid anion  (intracellular)
   Genes: MetaCyc_GI2F_578_MONOMER